Biosynthesis of various nucleotide sugars (AlexandruMihai18/Cellular-Signaling-Benchmark), a genome-scale metabolic model of an organism or community that the file does not name: subsystems with one or two reactions
The model file names no subsystems; reactions are grouped by the subsystem or pathway that their identifiers have in BiGG, VMH, KEGG or MetaCyc, so a group may be only a fragment of its pathway.

UDP-N-acetyl-beta-L-fucosamine biosynthesis
- UDP-2-acetamido-2,6-dideoxy-beta-L-talose <=> UDP-2-acetamido-2,6-dideoxy-L-galactose(2-) in the biosynthesis of various nucleotide sugars. rn:R10676, no gene assigned.

Starch and sucrose metabolism
- UDPglucuronate => UDPgalacturonate in the biosynthesis of various nucleotide sugars. rn:R01385, no gene assigned.
- Glucose-1-phosphate <=> CDP-glucose in the biosynthesis of various nucleotide sugars. rn:R00956, no gene assigned.

Pentose and glucuronate interconversions
- Glucose-1-phosphate <=> UDP-glucose in the biosynthesis of various nucleotide sugars. rn:R00289, no gene assigned.
- UDP-glucose => UDPglucuronate in the biosynthesis of various nucleotide sugars. rn:R00286, no gene assigned.

dTDP-N-acetylviosamine biosynthesis
- dTDP-4-amino-4,6-dideoxy-D-glucose => dTDP-4-acetamido-4,6-dideoxy-D-glucose in the biosynthesis of various nucleotide sugars. rn:R10174, no gene assigned.

enterobacterial common antigen biosynthesis
- dTDP-4-oxo-6-deoxy-D-glucose => dTDP-4-amino-4,6-dideoxy-D-galactose in the biosynthesis of various nucleotide sugars. rn:R04438, no gene assigned.
- dTDP-4-amino-4,6-dideoxy-D-galactose => dTDP-4-acetamido-4,6-dideoxy-D-galactose in the biosynthesis of various nucleotide sugars. rn:R10142, no gene assigned.

polymyxin resistance
- Undecaprenyl phosphate alpha-L-Ara4FN => Undecaprenyl phosphate alpha-L-Ara4N in the biosynthesis of various nucleotide sugars. rn:R07662, no gene assigned.

superpathway of (Kdo)2-lipid A biosynthesis
- D-Arabinose5-phosphate <=> D-Ribulose5-phosphate in the biosynthesis of various nucleotide sugars. rn:R01530, no gene assigned.